One subsystem of Path2Models BMID000000141390, a genome-scale metabolic model of Shigella boydii serotype 4 (strain Sb227): 1 reaction.
The model assigns no subsystems; reactions are grouped by the KEGG pathway of their KEGG reaction, so a group may be only a fragment of its pathway. Arrows are two-way because the pipeline did not curate directions.

- glycocholate + H2O <-> glycine + cholate in the intracellular. Glycocholate amidohydrolase (EC 3.5.1.24), no gene assigned.

Subsystem: Primary bile acid biosynthesis